A KEGG organism pathway
Organism: Chlamydia trachomatis G/11074 (Prokaryotes > Bacteria > Chlamydiota > Chlamydia)
The steps and any description are KEGG's general ones. This genome's genes are matched to them by orthology.

Genes
* G11074_03685: endonuclease III [K10773; EC 3.2.2.-, 4.2.99.18]
* G11074_03190: uracil-DNA glycosylase [K03648; EC 3.2.2.27]
* G11074_00555: putative DNA glycosylase [K03575; EC 3.2.2.31]
* G11074_03280: endonuclease IV [K01151; EC 3.1.21.2]
* G11074_02330: single-stranded-DNA-specific exonuclease [K07462; EC 3.1.-.-]
* ligA (G11074_00755): NAD-dependent DNA ligase LigA [K01972; EC 6.5.1.2]

Name of this pathway: Base excision repair - Chlamydia trachomatis G/11074
KEGG pathway ctn03410
Class: Genetic Information Processing > Replication and repair

Base excision repair (BER) is the predominant DNA damage repair pathway for the processing of small base lesions, derived from oxidation and alkylation damages. BER is normally defined as DNA repair initiated by lesion-specific DNA glycosylases and completed by either of the two sub-pathways: short-patch BER where only one nucleotide is replaced and long-patch BER where 2-13 nucleotides are replaced. Each sub-pathway of BER relies on the formation of protein complexes that assemble at the site of the DNA lesion and facilitate repair in a coordinated fashion. This process of complex formation appears to provide an increase in specificity and efficiency to the BER pathway, thereby facilitating the maintenance of genome integrity by preventing the accumulation of highly toxic repair intermediates.
